One subsystem of iAsp (maureencarey/paradigm), a genome-scale metabolic model of an organism or community that the file does not name: 6 reactions.
The model file names no subsystems; reactions are grouped by the subsystem or pathway that their identifiers have in BiGG, VMH, KEGG or MetaCyc, so a group may be only a fragment of its pathway.

reaction | equation | compartment | EC | gene rule | PMID
Flavodoxin : nadp reductase | 2 Flavodoxin reduced + H+ + NADH + 2 NADP+ -> 2 Flavodoxin semi oxidized + NAD+ + 2 NADPH | cytoplasm | - | - | -
Official Name Ferredoxin hydrogenase | Ferredoxin (reduced form 4:2) + 2 H+ -> Ferredoxin (oxidized form 4:2) + Hydrogen | cytoplasm | - | - | -
Ferredoxin : nadp reductase | Ferredoxin (reduced form 4:2) + H+ + NADH + 2 NADP+ -> Ferredoxin (oxidized form 4:2) + NAD+ + 2 NADPH | cytoplasm | - | - | -
ATP synthase (10 protons for three ATP) | 3 ADP [cytoplasm] + 10 H+ [extracellular] + 3 Phosphate [cytoplasm] -> 3 ATP [cytoplasm] + 3 H2O [cytoplasm] + 7 H+ [cytoplasm] | several | - | - | -
Quinon:iron(III) oxidoreductase | 2 Iron (Fe3+) [extracellular] + Ubiquinol [cytoplasm] -> 2 Fe2+ [extracellular] + 2 H+ [extracellular] + Ubiquinone [cytoplasm] | several | - | - | -
NADH dehydrogenase | 3 H+ [cytoplasm] + NADH [cytoplasm] + Ubiquinone [cytoplasm] -> 2 H+ [extracellular] + NAD+ [cytoplasm] + Ubiquinol [cytoplasm] | several | - | - | -

Subsystem: Energy Metabolism